AGORA2 Campylobacter jejuni subsp jejuni 1893: genome-scale metabolic model of Campylobacter jejuni subsp jejuni 1893 (version 2.01)
AGORA2 reconstructs the metabolism of human-associated microbes: drafts from KBase/ModelSEED refined with the DEMETER pipeline (Heinken et al. 2023, PMID 36658342).

The model has 1367 reactions, 1379 metabolites and 683 genes. Metabolites by compartment: cytosol 1153, extracellular space 113, periplasm 113.

Subsystems (reactions, genes):
- Transport, periplasmatic: 215, 0
- Glycerophospholipid metabolism: 135, 31
- Exchange/demand reaction: 129, 104
- Fatty acid synthesis: 100, 6
- Nucleotide interconversion: 57, 32
- Lipopolysaccharide biosynthesis: 30, 16
- Folate metabolism: 29, 23
- Arginine and proline metabolism: 27, 29
- Cell wall biosynthesis: 25, 31
- Xenobiotics metabolism: 25, 17
- Valine, leucine, and isoleucine metabolism: 23, 15
- Glycolysis/gluconeogenesis: 20, 21
- Citric acid cycle: 19, 19
- Ubiquinone and other terpenoid-quinone biosynthesis: 19, 8
- Peptide metabolism: 18, 3
- Reactions with no subsystem: 18, 6
- Biotin metabolism: 17, 7
- Methionine and cysteine metabolism: 17, 20
- Lysine metabolism: 16, 20
- Pyruvate metabolism: 15, 18
- Histidine metabolism: 15, 13
- Terpenoid backbone biosynthesis: 15, 10
- Flavonoid, isoflavonoid, and polyphenol metabolism: 15, 10
- Glycine, serine, alanine, and threonine metabolism: 14, 17
- Vitamin B6 metabolism: 13, 11
- Tryptophan metabolism: 13, 17
- CoA synthesis: 12, 11
- Purine catabolism: 11, 7
- Miscellaneous: 11, 14
- Vitamin B12 metabolism: 11, 2
- Aminosugar metabolism: 11, 19
- Purine synthesis: 11, 15
- Vitamin B2 metabolism: 11, 11
- Pyrimidine synthesis: 11, 12
- Phenylalanine metabolism: 11, 14
- NAD metabolism: 11, 10
- Thiamine metabolism: 10, 15
- Glutamate metabolism: 10, 12
- Pyrimidine catabolism: 9, 7
- Propanoate metabolism: 9, 14
- Pentose phosphate pathway: 9, 12
- Alanine and aspartate metabolism: 9, 12
- Beta-alanine metabolism: 8, 10
- Urea cycle: 8, 8
- Heme synthesis: 8, 9
- Glyoxylate and dicarboxylate metabolism: 8, 9
- Tyrosine metabolism: 7, 11
- Pentose and glucuronate interconversions: 7, 9
- Glutathione metabolism: 7, 5
- Sulfur metabolism: 6, 9
- Drug metabolism: 5, 2
- Nucleotide sugar metabolism: 5, 6
- Fructose and mannose metabolism: 5, 7
- Unassigned: 5, 3
- N-glycan degradation: 4, 4
- Atrazine degradation: 4, 3
- Phenylpropanoid biosynthesis: 4, 2
- O-glycan degradation: 4, 1
- Inositol phosphate metabolism: 4, 4
- Vitamin A metabolism: 4, 5
- Zeatin biosynthesis: 3, 3
- Galactose metabolism: 3, 10
- Tetrahydrobiopterin metabolism: 3, 3
- Cholesterol metabolism: 3, 2
- Methane metabolism: 3, 2
- Others: 3, 4
- ROS detoxification: 3, 9
- Benzoate degradation: 2, 3
- Aminobenzoate degradation: 2, 2
- Fatty acid oxidation: 2, 5
- Nucleotide salvage pathway: 2, 4
- Squalene and cholesterol synthesis: 2, 3
- Bile acid metabolism: 2, 0
- tRNA Charging: 2, 3
- Geraniol degradation: 2, 3
- Taurine and hypotaurine metabolism: 2, 4
- Histone phosphorylation: 2, 4
- Limonene and pinene degradation: 2, 2
- Selenoamino acid metabolism: 2, 2
- Butanoate metabolism: 1, 1
- Plant polysaccharide degradation: 1, 1
- Steroid metabolism: 1, 1
- Transport, extracellular: 1, 0
- C5-branched dibasic acid metabolism: 1, 2
- Toluene degradation: 1, 1
- Naphthalene degradation: 1, 1
- Cyanoamino acid metabolism: 1, 2
- Oxidative phosphorylation: 1, 2
- Carbon fixation in photosynthetic organisms: 1, 1
- Starch and sucrose metabolism: 1, 3
- Isoquinoline alkaloid biosynthesis: 1, 1
- Bile acid synthesis: 1, 2